Path2Models BMID000000142247: Polyketide sugar unit biosynthesis
Organism: Phaeobacter gallaeciensis (strain 2.10)
4 reactions and 4 genes.
The model assigns no subsystems; reactions are grouped by the KEGG pathway of their KEGG reaction, so a group may be only a fragment of its pathway. Arrows are two-way because the pipeline did not curate directions.

1. dTDP-6-deoxy-L-talose:NADP+ 4-oxidoreductase, EC 1.1.1.133, 1.1.1.134
   H(+) + dTDP-4-dehydro-6-deoxy-L-mannose(2-) + NADPH <-> NADP(+) + dTDP-6-deoxy-beta-L-mannose  (intracellular)
   Genes: PGA2_71p230

2. dTDP-4-dehydro-6-deoxy-D-glucose 3,5-epimerase, EC 5.1.3.13
   dTDP-4-dehydro-6-deoxy-L-mannose(2-) <-> dTDP-4-dehydro-6-deoxy-alpha-D-glucose  (intracellular)
   Genes: PGA2_71p250

3. dTDPglucose 4,6-hydro-lyase, EC 4.2.1.46
   H2O + dTDP-4-dehydro-6-deoxy-alpha-D-glucose <-> dTDP-alpha-D-glucose  (intracellular)
   Genes: PGA2_71p240

4. dTTP:alpha-D-glucose-1-phosphate thymidylyltransferase, EC 2.7.7.24, 2.7.7.33
   H(+) + diphosphate(3-) + dTDP-alpha-D-glucose <-> H(+) + dTTP(3-) + alpha-D-glucose 1-phosphate(2-)  (intracellular)
   Genes: PGA2_71p220